# Aminobenzoate degradation - Halanaeroarchaeum sulfurireducens M27-SA2
KEGG pathway hsf00627
Organism: Halanaeroarchaeum sulfurireducens M27-SA2 (Prokaryotes > Archaea > Methanobacteriota > Halanaeroarchaeum)
Derived from the reference map by orthology, which does not show that the pathway is active here.
Class: Metabolism > Xenobiotics biodegradation and metabolism

## Reactions
- Benzoyl phosphate => Benzoate. Benzoyl phosphate + H2O <=> Benzoate + Orthophosphate (R01421, EC 3.6.1.7). Catalysed by acylphosphatase: acyP (HLASA_1593).
- 4-Hydroxyphenylglyoxylate => 4-Hydroxybenzaldehyde. 4-Hydroxyphenylglyoxylate <=> 4-Hydroxybenzaldehyde + CO2 (R02672, EC 4.1.1.7). Catalysed by benzoylformate decarboxylase: mdlC (HLASA_1628).
- alpha-Oxo-benzeneacetic acid => Benzaldehyde. alpha-Oxo-benzeneacetic acid <=> Benzaldehyde + CO2 (R01764, EC 4.1.1.7). Catalysed by benzoylformate decarboxylase: mdlC.
- Phenol => 4-Hydroxybenzoate. 4-Hydroxybenzoate <=> Phenol + CO2 (R01238, EC 4.1.1.61). Catalysed by flavin prenyltransferase: ubiX (HLASA_0829).
